One subsystem of Human (HanhanXioyoge/ECOMAP), a genome-scale metabolic model of Homo sapiens: 4642 reactions and 648 genes (part 20 of 20).
The model file names no subsystems; reactions are grouped by the subsystem or pathway that their identifiers have in BiGG, VMH, KEGG or MetaCyc, so a group may be only a fragment of its pathway.

- 1-Eicosenoylglycerophosphocholine (Delta 11) ,Sn1-Lpc (20:1) [extracellular] → 1-Eicosenoylglycerophosphocholine (Delta 11) ,Sn1-Lpc (20:1) [cytosol]. Transport of 1-Eicosenoylglycerophosphocholine (Delta 11) , Sn1-Lpc (20:1), Vescicular (EC 3.6.3.44, 3.6.3.1), no gene assigned.
- ATP [cytosol] + H2O [cytosol] + 1-Dihomo-Linolenoylglycerophosphocholine (20:3, Delta 8, 11, 14), Lysopc A C20:3 [cytosol] → ADP [cytosol] + H+ [cytosol] + Pi [cytosol] + 1-Dihomo-Linolenoylglycerophosphocholine (20:3, Delta 8, 11, 14), Lysopc A C20:3 [extracellular]. Transport of 1-Dihomo-Linolenoylglycerophosphocholine (20:3, Delta 8, 11, 14), Lysopc A C20:3 (EC 3.6.3.44, 3.6.3.1), encoded by ABCB4 or ATP8B1 or ATP8B2 or ABCA1 or ATP10A.
- 1-Dihomo-Linolenoylglycerophosphocholine (20:3, Delta 8, 11, 14), Lysopc A C20:3 [extracellular] → 1-Dihomo-Linolenoylglycerophosphocholine (20:3, Delta 8, 11, 14), Lysopc A C20:3 [cytosol]. Transport of 1-Dihomo-Linolenoylglycerophosphocholine (20:3, Delta 8, 11, 14), Lysopc A C20:3, Vescicular (EC 3.6.3.44, 3.6.3.1), no gene assigned.
- ATP [cytosol] + H2O [cytosol] + 1-Eicosatetraenoylglycerophosphocholine (Delta 8, 11, 14, 17), Sn1-Lpc (20:4) [cytosol] → ADP [cytosol] + H+ [cytosol] + Pi [cytosol] + 1-Eicosatetraenoylglycerophosphocholine (Delta 8, 11, 14, 17), Sn1-Lpc (20:4) [extracellular]. Transport of 1-Eicosatetraenoylglycerophosphocholine (Delta 8, 11, 14, 17), Sn1-Lpc (20:4) (EC 3.6.3.44, 3.6.3.1), encoded by ABCB4 or ATP8B1 or ATP8B2 or ABCA1 or ATP10A.
- 1-Eicosatetraenoylglycerophosphocholine (Delta 8, 11, 14, 17), Sn1-Lpc (20:4) [extracellular] → 1-Eicosatetraenoylglycerophosphocholine (Delta 8, 11, 14, 17), Sn1-Lpc (20:4) [cytosol]. Transport of 1-Eicosatetraenoylglycerophosphocholine (Delta 8, 11, 14, 17), Sn1-Lpc (20:4), Vescicular (EC 3.6.3.44, 3.6.3.1), no gene assigned.
- ATP [cytosol] + H2O [cytosol] + 1-Eicosapentenoylglycerophosphocholine (Delta 5, 8, 11, 14, 17), Sn1-Lpc (20:5) [cytosol] → ADP [cytosol] + H+ [cytosol] + Pi [cytosol] + 1-Eicosapentenoylglycerophosphocholine (Delta 5, 8, 11, 14, 17), Sn1-Lpc (20:5) [extracellular]. Transport of 1-Eicosapentenoylglycerophosphocholine (Delta 5, 8, 11, 14, 17), Sn1-Lpc (20:5) (EC 3.6.3.44, 3.6.3.1), encoded by ABCB4 or ATP8B1 or ATP8B2 or ABCA1 or ATP10A.
- 1-Eicosapentenoylglycerophosphocholine (Delta 5, 8, 11, 14, 17), Sn1-Lpc (20:5) [extracellular] → 1-Eicosapentenoylglycerophosphocholine (Delta 5, 8, 11, 14, 17), Sn1-Lpc (20:5) [cytosol]. Transport of 1-Eicosapentenoylglycerophosphocholine (Delta 5, 8, 11, 14, 17), Sn1-Lpc (20:5), Vescicular (EC 3.6.3.44, 3.6.3.1), no gene assigned.
- ATP [cytosol] + H2O [cytosol] + 1-Docosatetraenoylglycerophosphocholine (Delta 7, 10, 13, 16), Sn1-Lpc (22:4) [cytosol] → ADP [cytosol] + H+ [cytosol] + Pi [cytosol] + 1-Docosatetraenoylglycerophosphocholine (Delta 7, 10, 13, 16), Sn1-Lpc (22:4) [extracellular]. Transport of 1-Docosatetraenoylglycerophosphocholine (Delta 7, 10, 13, 16), Sn1-Lpc (22:4) (EC 3.6.3.44, 3.6.3.1), encoded by ABCB4 or ATP8B1 or ATP8B2 or ABCA1 or ATP10A.
- 1-Docosatetraenoylglycerophosphocholine (Delta 7, 10, 13, 16), Sn1-Lpc (22:4) [extracellular] → 1-Docosatetraenoylglycerophosphocholine (Delta 7, 10, 13, 16), Sn1-Lpc (22:4) [cytosol]. Transport of 1-Docosatetraenoylglycerophosphocholine (Delta 7, 10, 13, 16), Sn1-Lpc (22:4), Vescicular (EC 3.6.3.44, 3.6.3.1), no gene assigned.
- ATP [cytosol] + H2O [cytosol] + 1-Docosapentenoylglycerophosphocholine (Delta 7, 10, 13, 16, 19), Sn1-Lpc (22:5)-W3 [cytosol] → ADP [cytosol] + H+ [cytosol] + Pi [cytosol] + 1-Docosapentenoylglycerophosphocholine (Delta 7, 10, 13, 16, 19), Sn1-Lpc (22:5)-W3 [extracellular]. Transport of 1-Docosapentenoylglycerophosphocholine (Delta 7, 10, 13, 16, 19), Sn1-Lpc (22:5)-W3 (EC 3.6.3.44, 3.6.3.1), encoded by ABCB4 or ATP8B1 or ATP8B2 or ABCA1 or ATP10A.
- 1-Docosapentenoylglycerophosphocholine (Delta 7, 10, 13, 16, 19), Sn1-Lpc (22:5)-W3 [extracellular] → 1-Docosapentenoylglycerophosphocholine (Delta 7, 10, 13, 16, 19), Sn1-Lpc (22:5)-W3 [cytosol]. Transport of 1-Docosapentenoylglycerophosphocholine (Delta 7, 10, 13, 16, 19), Sn1-Lpc (22:5)-W3, Vescicular (EC 3.6.3.44, 3.6.3.1), no gene assigned.
- ATP [cytosol] + H2O [cytosol] + 1-Docosapentenoylglycerophosphocholine (Delta 4, 7, 10, 13, 16), Sn1-Lpc (22:5)-W6 [cytosol] → ADP [cytosol] + H+ [cytosol] + Pi [cytosol] + 1-Docosapentenoylglycerophosphocholine (Delta 4, 7, 10, 13, 16), Sn1-Lpc (22:5)-W6 [extracellular]. Transport of 1-Docosapentenoylglycerophosphocholine (Delta 4, 7, 10, 13, 16), Sn1-Lpc (22:5)-W6 (EC 3.6.3.44, 3.6.3.1), encoded by ABCB4 or ATP8B1 or ATP8B2 or ABCA1 or ATP10A.
- 1-Docosapentenoylglycerophosphocholine (Delta 4, 7, 10, 13, 16), Sn1-Lpc (22:5)-W6 [extracellular] → 1-Docosapentenoylglycerophosphocholine (Delta 4, 7, 10, 13, 16), Sn1-Lpc (22:5)-W6 [cytosol]. Transport of 1-Docosapentenoylglycerophosphocholine (Delta 4, 7, 10, 13, 16), Sn1-Lpc (22:5)-W6, Vescicular (EC 3.6.3.44, 3.6.3.1), no gene assigned.
- ATP [cytosol] + H2O [cytosol] + 1-Lignocericylglycerophosphocholine (24:0), Lysopc A C24 [cytosol] → ADP [cytosol] + H+ [cytosol] + Pi [cytosol] + 1-Lignocericylglycerophosphocholine (24:0), Lysopc A C24 [extracellular]. Transport of 1-Lignocericylglycerophosphocholine (24:0), Lysopc A C24 (EC 3.6.3.44, 3.6.3.1), encoded by ABCB4 or ATP8B1 or ATP8B2 or ABCA1 or ATP10A.
- 1-Lignocericylglycerophosphocholine (24:0), Lysopc A C24 [extracellular] → 1-Lignocericylglycerophosphocholine (24:0), Lysopc A C24 [cytosol]. Transport of 1-Lignocericylglycerophosphocholine (24:0), Lysopc A C24, Vescicular (EC 3.6.3.44, 3.6.3.1), no gene assigned.
- ATP [cytosol] + H2O [cytosol] + 1-Oleoylglycerophosphocholine (Delta 9) [cytosol] → ADP [cytosol] + H+ [cytosol] + Pi [cytosol] + 1-Oleoylglycerophosphocholine (Delta 9) [extracellular]. Transport of 1-Oleoylglycerophosphocholine (Delta 9) (EC 3.6.3.44, 3.6.3.1), encoded by ABCB4 or ATP8B1 or ATP8B2 or ABCA1 or ATP10A.
- 1-Oleoylglycerophosphocholine (Delta 9) [extracellular] → 1-Oleoylglycerophosphocholine (Delta 9) [cytosol]. Transport of 1-Oleoylglycerophosphocholine (Delta 9), Vescicular (EC 3.6.3.44, 3.6.3.1), no gene assigned.
- ATP [cytosol] + H2O [cytosol] + 1-Palmitoleoylglycerophosphocholine (Delta 9) [cytosol] → ADP [cytosol] + H+ [cytosol] + Pi [cytosol] + 1-Palmitoleoylglycerophosphocholine (Delta 9) [extracellular]. Transport of 1-Palmitoleoylglycerophosphocholine (Delta 9) (EC 3.6.3.44, 3.6.3.1), encoded by ABCB4 or ATP8B1 or ATP8B2 or ABCA1 or ATP10A.
- 1-Palmitoleoylglycerophosphocholine (Delta 9) [extracellular] → 1-Palmitoleoylglycerophosphocholine (Delta 9) [cytosol]. Transport of 1-Palmitoleoylglycerophosphocholine (Delta 9), Vescicular (EC 3.6.3.44, 3.6.3.1), no gene assigned.
- ATP [cytosol] + H2O [cytosol] + 1-Stearoylglycerophosphocholine [cytosol] → ADP [cytosol] + H+ [cytosol] + Pi [cytosol] + 1-Stearoylglycerophosphocholine [extracellular]. Transport of 1-Stearoylglycerophosphocholine (EC 3.6.3.44, 3.6.3.1), encoded by ABCB4 or ATP8B1 or ATP8B2 or ABCA1 or ATP10A.
- 1-Stearoylglycerophosphocholine [extracellular] → 1-Stearoylglycerophosphocholine [cytosol]. Transport of 1-Stearoylglycerophosphocholine, Vescicular (EC 3.6.3.44, 3.6.3.1), no gene assigned.
- ATP [cytosol] + H2O [cytosol] + 1-Didecanoylglycerophosphoethanolamine (C12:0 Pe) [cytosol] → ADP [cytosol] + H+ [cytosol] + Pi [cytosol] + 1-Didecanoylglycerophosphoethanolamine (C12:0 Pe) [extracellular]. Transport of 1-Didecanoylglycerophosphoethanolamine (C12:0 Pe) (EC 3.6.3.1), encoded by ATP11A or ATP11C.
- 1-Didecanoylglycerophosphoethanolamine (C12:0 Pe) [extracellular] → 1-Didecanoylglycerophosphoethanolamine (C12:0 Pe) [cytosol]. Transport of 1-Didecanoylglycerophosphoethanolamine (C12:0 Pe), Vescicular (EC 3.6.3.44, 3.6.3.1), no gene assigned.
- ATP [cytosol] + H2O [cytosol] + 1-Tridecanoylglycerophosphoethanolamine (C13:0 Pe) [cytosol] → ADP [cytosol] + H+ [cytosol] + Pi [cytosol] + 1-Tridecanoylglycerophosphoethanolamine (C13:0 Pe) [extracellular]. Transport of 1-Tridecanoylglycerophosphoethanolamine (C13:0 Pe) (EC 3.6.3.1), encoded by ATP11A or ATP11C.
- 1-Tridecanoylglycerophosphoethanolamine (C13:0 Pe) [extracellular] → 1-Tridecanoylglycerophosphoethanolamine (C13:0 Pe) [cytosol]. Transport of 1-Tridecanoylglycerophosphoethanolamine (C13:0 Pe), Vescicular (EC 3.6.3.44, 3.6.3.1), no gene assigned.
- ATP [cytosol] + H2O [cytosol] + 1-Myristoylglycerophosphoethanolamine (C14:0 Pe) [cytosol] → ADP [cytosol] + H+ [cytosol] + Pi [cytosol] + 1-Myristoylglycerophosphoethanolamine (C14:0 Pe) [extracellular]. Transport of 1-Myristoylglycerophosphoethanolamine (C14:0 Pe) (EC 3.6.3.1), encoded by ATP11A or ATP11C.
- 1-Myristoylglycerophosphoethanolamine (C14:0 Pe) [extracellular] → 1-Myristoylglycerophosphoethanolamine (C14:0 Pe) [cytosol]. Transport of 1-Myristoylglycerophosphoethanolamine (C14:0 Pe), Vescicular (EC 3.6.3.44, 3.6.3.1), no gene assigned.
- ATP [cytosol] + H2O [cytosol] + 1-Pentadecanoylglycerophosphoethanolamine (C15:0 Pe) [cytosol] → ADP [cytosol] + H+ [cytosol] + Pi [cytosol] + 1-Pentadecanoylglycerophosphoethanolamine (C15:0 Pe) [extracellular]. Transport of 1-Pentadecanoylglycerophosphoethanolamine (C15:0 Pe) (EC 3.6.3.1), encoded by ATP11A or ATP11C.
- 1-Pentadecanoylglycerophosphoethanolamine (C15:0 Pe) [extracellular] → 1-Pentadecanoylglycerophosphoethanolamine (C15:0 Pe) [cytosol]. Transport of 1-Pentadecanoylglycerophosphoethanolamine (C15:0 Pe), Vescicular (EC 3.6.3.44, 3.6.3.1), no gene assigned.
- ATP [cytosol] + H2O [cytosol] + 1-Hexadecenoylglycerophosphoethanolamine (C16:1 Pe, Delta 9) [cytosol] → ADP [cytosol] + H+ [cytosol] + Pi [cytosol] + 1-Hexadecenoylglycerophosphoethanolamine (C16:1 Pe, Delta 9) [extracellular]. Transport of 1-Hexadecenoylglycerophosphoethanolamine (C16:1 Pe, Delta 9) (EC 3.6.3.1), encoded by ATP11A or ATP11C.
- 1-Hexadecenoylglycerophosphoethanolamine (C16:1 Pe, Delta 9) [extracellular] → 1-Hexadecenoylglycerophosphoethanolamine (C16:1 Pe, Delta 9) [cytosol]. Transport of 1-Hexadecenoylglycerophosphoethanolamine (C16:1 Pe, Delta 9), Vescicular (EC 3.6.3.44, 3.6.3.1), no gene assigned.
- ATP [cytosol] + H2O [cytosol] + 1-Heptadecanoylglycerophosphoethanolamine (C17:0 Pe) [cytosol] → ADP [cytosol] + H+ [cytosol] + Pi [cytosol] + 1-Heptadecanoylglycerophosphoethanolamine (C17:0 Pe) [extracellular]. Transport of 1-Heptadecanoylglycerophosphoethanolamine (C17:0 Pe) (EC 3.6.3.1), encoded by ATP11A or ATP11C.
- 1-Heptadecanoylglycerophosphoethanolamine (C17:0 Pe) [extracellular] → 1-Heptadecanoylglycerophosphoethanolamine (C17:0 Pe) [cytosol]. Transport of 1-Heptadecanoylglycerophosphoethanolamine (C17:0 Pe), Vescicular (EC 3.6.3.44, 3.6.3.1), no gene assigned.
- ATP [cytosol] + H2O [cytosol] + 1-Eicosatrienoylglycerophosphoethanolamine (Delta 11, 14, 17), Lpe (20:3) [cytosol] → ADP [cytosol] + H+ [cytosol] + Pi [cytosol] + 1-Eicosatrienoylglycerophosphoethanolamine (Delta 11, 14, 17), Lpe (20:3) [extracellular]. 1-Eicosatrienoylglycerophosphoethanolamine (Delta 11, 14, 17), Lpe (20:3) (EC 3.6.3.1), encoded by ATP11A or ATP11C.
- 1-Eicosatrienoylglycerophosphoethanolamine (Delta 11, 14, 17), Lpe (20:3) [extracellular] → 1-Eicosatrienoylglycerophosphoethanolamine (Delta 11, 14, 17), Lpe (20:3) [cytosol]. 1-Eicosatrienoylglycerophosphoethanolamine (Delta 11, 14, 17), Lpe (20:3), Vescicular (EC 3.6.3.44, 3.6.3.1), no gene assigned.
- ATP [cytosol] + H2O [cytosol] + 1-Docosahexenoylglyceroethanolamine (Delta 4, 7, 10, 13, 16, 19), Lpe (22:6) [cytosol] → ADP [cytosol] + H+ [cytosol] + Pi [cytosol] + 1-Docosahexenoylglyceroethanolamine (Delta 4, 7, 10, 13, 16, 19), Lpe (22:6) [extracellular]. Transport of 1-Docosahexenoylglyceroethanolamine (Delta 4, 7, 10, 13, 16, 19), Lpe (22:6) (EC 3.6.3.1), encoded by ATP11A or ATP11C.
- 1-Docosahexenoylglyceroethanolamine (Delta 4, 7, 10, 13, 16, 19), Lpe (22:6) [extracellular] → 1-Docosahexenoylglyceroethanolamine (Delta 4, 7, 10, 13, 16, 19), Lpe (22:6) [cytosol]. Transport of 1-Docosahexenoylglyceroethanolamine (Delta 4, 7, 10, 13, 16, 19), Lpe (22:6), Vescicular (EC 3.6.3.44, 3.6.3.1), no gene assigned.
- ATP [cytosol] + H2O [cytosol] + 2-Linoleoylglycerophosphoethanolamine [cytosol] → ADP [cytosol] + H+ [cytosol] + Pi [cytosol] + 2-Linoleoylglycerophosphoethanolamine [extracellular]. Transport of 2-Linoleoylglycerophosphoethanolamine (EC 3.6.3.1), encoded by ATP11A or ATP11C.
- 2-Linoleoylglycerophosphoethanolamine [extracellular] → 2-Linoleoylglycerophosphoethanolamine [cytosol]. Transport of 2-Linoleoylglycerophosphoethanolamine, Vescicular (EC 3.6.3.44, 3.6.3.1), no gene assigned.
- ATP [cytosol] + H2O [cytosol] + 1-Arachidonoyl-Sn-Glycero-3-Phosphoethanolamine [cytosol] → ADP [cytosol] + H+ [cytosol] + Pi [cytosol] + 1-Arachidonoyl-Sn-Glycero-3-Phosphoethanolamine [extracellular]. Transport of 1-Arachidonoyl-Sn-Glycero-3-Phosphoethanolamine (EC 3.6.3.1), encoded by ATP11A or ATP11C.
- 1-Arachidonoyl-Sn-Glycero-3-Phosphoethanolamine [extracellular] → 1-Arachidonoyl-Sn-Glycero-3-Phosphoethanolamine [cytosol]. Transport of 1-Arachidonoyl-Sn-Glycero-3-Phosphoethanolamine, Vescicular (EC 3.6.3.44, 3.6.3.1), no gene assigned.
- ATP [cytosol] + H2O [cytosol] + 1-Dihomo-Linolenoylglycerophosphoethanolamine (20:3, Delta 8, 11, 14) [cytosol] → ADP [cytosol] + H+ [cytosol] + Pi [cytosol] + 1-Dihomo-Linolenoylglycerophosphoethanolamine (20:3, Delta 8, 11, 14) [extracellular]. Transport of 1-Dihomo-Linolenoylglycerophosphoethanolamine (20:3, Delta 8, 11, 14) (EC 3.6.3.1), encoded by ATP11A or ATP11C.
- 1-Dihomo-Linolenoylglycerophosphoethanolamine (20:3, Delta 8, 11, 14) [extracellular] → 1-Dihomo-Linolenoylglycerophosphoethanolamine (20:3, Delta 8, 11, 14) [cytosol]. Transport of 1-Dihomo-Linolenoylglycerophosphoethanolamine (20:3, Delta 8, 11, 14), Vescicular (EC 3.6.3.44, 3.6.3.1), no gene assigned.
- ATP [cytosol] + H2O [cytosol] + 1-Linoleoylglycerophosphoethanolamine (Delta 9,12) [cytosol] → ADP [cytosol] + H+ [cytosol] + Pi [cytosol] + 1-Linoleoylglycerophosphoethanolamine (Delta 9,12) [extracellular]. Transport of 1-Linoleoylglycerophosphoethanolamine (Delta 9, 12) (EC 3.6.3.1), encoded by ATP11A or ATP11C.
- 1-Linoleoylglycerophosphoethanolamine (Delta 9,12) [extracellular] → 1-Linoleoylglycerophosphoethanolamine (Delta 9,12) [cytosol]. Transport of 1-Linoleoylglycerophosphoethanolamine (Delta 9, 12), Vescicular (EC 3.6.3.44, 3.6.3.1), no gene assigned.
- ATP [cytosol] + H2O [cytosol] + 1-Palmitoylglycerophosphoethanolamine [cytosol] → ADP [cytosol] + H+ [cytosol] + Pi [cytosol] + 1-Palmitoylglycerophosphoethanolamine [extracellular]. Transport of 1-Palmitoylglycerophosphoethanolamine (EC 3.6.3.1), encoded by ATP11A or ATP11C.
- 1-Palmitoylglycerophosphoethanolamine [extracellular] → 1-Palmitoylglycerophosphoethanolamine [cytosol]. Transport of 1-Palmitoylglycerophosphoethanolamine, Vescicular (EC 3.6.3.1), no gene assigned.
- ATP [cytosol] + H2O [cytosol] + 1-Oleoylglycerophosphoethanolamine (Delta 9) [cytosol] → ADP [cytosol] + H+ [cytosol] + Pi [cytosol] + 1-Oleoylglycerophosphoethanolamine (Delta 9) [extracellular]. Transport of 1-Oleoylglycerophosphoethanolamine (Delta 9) (EC 3.6.3.1), encoded by ATP11A or ATP11C.
- 1-Oleoylglycerophosphoethanolamine (Delta 9) [extracellular] → 1-Oleoylglycerophosphoethanolamine (Delta 9) [cytosol]. Transport of 1-Oleoylglycerophosphoethanolamine (Delta 9), Vescicular (EC 3.6.3.1), no gene assigned.
- ATP [cytosol] + H2O [cytosol] + 1-Palmitoylglycerophosphocholine [cytosol] → ADP [cytosol] + H+ [cytosol] + Pi [cytosol] + 1-Palmitoylglycerophosphocholine [extracellular]. Transport of 1-Palmitoylglycerophosphocholine (EC 3.6.3.44, 3.6.3.1), encoded by ABCB4 or ATP8B1 or ATP8B2 or ABCA1 or ATP10A.
- 1-Palmitoylglycerophosphocholine [extracellular] → 1-Palmitoylglycerophosphocholine [cytosol]. Transport of 1-Palmitoylglycerophosphocholine, Vescicular (EC 3.6.3.44, 3.6.3.1), no gene assigned.
- ATP [cytosol] + H2O [cytosol] + 1-Stearoylglycerophosphoethanolamine [cytosol] → ADP [cytosol] + H+ [cytosol] + Pi [cytosol] + 1-Stearoylglycerophosphoethanolamine [extracellular]. Transport of 1-Stearoylglycerophosphoethanolamine (EC 3.6.3.1), encoded by ATP11A or ATP11C.
- 1-Stearoylglycerophosphoethanolamine [extracellular] → 1-Stearoylglycerophosphoethanolamine [cytosol]. Transport of 1-Stearoylglycerophosphoethanolamine, Vescicular (EC 3.6.3.1), no gene assigned.
- Sm (D18:0/24:1), Sphingomyelin [cytosol] → Sm (D18:0/24:1), Sphingomyelin [extracellular]. Transport of Sphingomyelin (D18:0/24:1), no gene assigned.
- Sm (D18:0/24:1), Sphingomyelin [extracellular] → Sm (D18:0/24:1), Sphingomyelin [cytosol]. Transport of Sphingomyelin (D18:0/24:1) Vescicular Transport (EC 3.6.3.1), no gene assigned.
- ATP [cytosol] + H2O [cytosol] + Sm (D18:0/24:1), Sphingomyelin [cytosol] → ADP [cytosol] + H+ [cytosol] + Pi [cytosol] + Sm (D18:0/24:1), Sphingomyelin [extracellular]. Transport of Sphingomyelin (D18:0/24:1), Active Transport (EC 3.6.3.44), encoded by ABCB1 or ABCC1.
- Sm (D18:1/14:0), Sphingomyelin [cytosol] → Sm (D18:1/14:0), Sphingomyelin [extracellular]. Transport of Sphingomyelin (D18:1/14:0), no gene assigned.
- Sm (D18:1/14:0), Sphingomyelin [extracellular] → Sm (D18:1/14:0), Sphingomyelin [cytosol]. Transport of Sphingomyelin (D18:1/14:0), Vescicular Transport (EC 3.6.3.1), no gene assigned.
- ATP [cytosol] + H2O [cytosol] + Sm (D18:1/14:0), Sphingomyelin [cytosol] → ADP [cytosol] + H+ [cytosol] + Pi [cytosol] + Sm (D18:1/14:0), Sphingomyelin [extracellular]. Transport of Sphingomyelin (D18:1/14:0), Active Transport (EC 3.6.3.44), encoded by ABCB1 or ABCC1.
- Sm (D18:1/15:0), Sphingomyelin [cytosol] → Sm (D18:1/15:0), Sphingomyelin [extracellular]. Transport of Sphingomyelin (D18:1/15:0), no gene assigned.
- Sm (D18:1/15:0), Sphingomyelin [extracellular] → Sm (D18:1/15:0), Sphingomyelin [cytosol]. Transport of Sphingomyelin (D18:1/15:0), Vescicular Transport (EC 3.6.3.1), no gene assigned.
- ATP [cytosol] + H2O [cytosol] + Sm (D18:1/15:0), Sphingomyelin [cytosol] → ADP [cytosol] + H+ [cytosol] + Pi [cytosol] + Sm (D18:1/15:0), Sphingomyelin [extracellular]. Transport of Sphingomyelin (D18:1/15:0), Active Transport (EC 3.6.3.44), encoded by ABCB1 or ABCC1.
- Sm (D18:1/16:0), Sphingomyelin [cytosol] → Sm (D18:1/16:0), Sphingomyelin [extracellular]. Transport of Sphingomyelin (D18:1/16:0), no gene assigned.
- Sm (D18:1/16:0), Sphingomyelin [extracellular] → Sm (D18:1/16:0), Sphingomyelin [cytosol]. Transport of Sphingomyelin (D18:1/16:0), Vescicular Transport (EC 3.6.3.1), no gene assigned.
- ATP [cytosol] + H2O [cytosol] + Sm (D18:1/16:0), Sphingomyelin [cytosol] → ADP [cytosol] + H+ [cytosol] + Pi [cytosol] + Sm (D18:1/16:0), Sphingomyelin [extracellular]. Transport of Sphingomyelin (D18:1/16:0), Active Transport (EC 3.6.3.44), encoded by ABCB1 or ABCC1.
- Sm (D18:1/16:1), Sphingomyelin [cytosol] → Sm (D18:1/16:1), Sphingomyelin [extracellular]. Transport of Sphingomyelin (D18:1/16:1), no gene assigned.
- Sm (D18:1/16:1), Sphingomyelin [extracellular] → Sm (D18:1/16:1), Sphingomyelin [cytosol]. Transport of Sphingomyelin (D18:1/16:1), Vescicular Transport (EC 3.6.3.1), no gene assigned.
- ATP [cytosol] + H2O [cytosol] + Sm (D18:1/16:1), Sphingomyelin [cytosol] → ADP [cytosol] + H+ [cytosol] + Pi [cytosol] + Sm (D18:1/16:1), Sphingomyelin [extracellular]. Transport of Sphingomyelin (D18:1/16:1), Active Transport (EC 3.6.3.44), encoded by ABCB1 or ABCC1.
- Sm (D18:1/17:0), Sphingomyelin [cytosol] → Sm (D18:1/17:0), Sphingomyelin [extracellular]. Transport of Sphingomyelin (D18:1/17:0) (EC 2.3.1.13), no gene assigned.
- Sm (D18:1/17:0), Sphingomyelin [extracellular] → Sm (D18:1/17:0), Sphingomyelin [cytosol]. Transport of Sphingomyelin (D18:1/17:0), Vescicular (EC 3.6.3.1), no gene assigned.
- ATP [cytosol] + H2O [cytosol] + Sm (D18:1/17:0), Sphingomyelin [cytosol] → ADP [cytosol] + H+ [cytosol] + Pi [cytosol] + Sm (D18:1/17:0), Sphingomyelin [extracellular]. Transport of Sphingomyelin (D18:1/17:0), Active (EC 3.6.3.44), encoded by ABCB1 or ABCC1.
- Sm (D18:1/18:0), Sphingomyelin [cytosol] → Sm (D18:1/18:0), Sphingomyelin [extracellular]. Transport of Sphingomyelin (D18:1/18:0), no gene assigned.
- Sm (D18:1/18:0), Sphingomyelin [extracellular] → Sm (D18:1/18:0), Sphingomyelin [cytosol]. Transport of Sphingomyelin (D18:1/18:0), Vescicular, no gene assigned.
- ATP [cytosol] + H2O [cytosol] + Sm (D18:1/18:0), Sphingomyelin [cytosol] → ADP [cytosol] + H+ [cytosol] + Pi [cytosol] + Sm (D18:1/18:0), Sphingomyelin [extracellular]. Transport of Sphingomyelin (D18:1/18:0), Active (EC 3.6.3.44), encoded by ABCB1 or ABCC1.
- Sm (D18:1/18:1), Sphingomyelin [cytosol] → Sm (D18:1/18:1), Sphingomyelin [extracellular]. Transport of Sphingomyelin (D18:1/18:1), no gene assigned.
- Sm (D18:1/18:1), Sphingomyelin [extracellular] → Sm (D18:1/18:1), Sphingomyelin [cytosol]. Transport of Sphingomyelin (D18:1/18:1), Vescicular, no gene assigned.
- ATP [cytosol] + H2O [cytosol] + Sm (D18:1/18:1), Sphingomyelin [cytosol] → ADP [cytosol] + H+ [cytosol] + Pi [cytosol] + Sm (D18:1/18:1), Sphingomyelin [extracellular]. Transport of Sphingomyelin (D18:1/18:1), Active (EC 3.6.3.44), encoded by ABCB1 or ABCC1.
- Sm (D18:1/20:0), Sphingomyelin [cytosol] → Sm (D18:1/20:0), Sphingomyelin [extracellular]. Transport of Sphingomyelin (D18:1/20:0), no gene assigned.
- Sm (D18:1/20:0), Sphingomyelin [extracellular] → Sm (D18:1/20:0), Sphingomyelin [cytosol]. Transport of Sphingomyelin (D18:1/20:0), Vescicular, no gene assigned.
- ATP [cytosol] + H2O [cytosol] + Sm (D18:1/20:0), Sphingomyelin [cytosol] → ADP [cytosol] + H+ [cytosol] + Pi [cytosol] + Sm (D18:1/20:0), Sphingomyelin [extracellular]. Transport of Sphingomyelin (D18:1/20:0), Active (EC 3.6.3.44), encoded by ABCB1 or ABCC1.
- Sm (D18:1/20:1), Sphingomyelin [cytosol] → Sm (D18:1/20:1), Sphingomyelin [extracellular]. Transport of Sphingomyelin (D18:1/20:1), no gene assigned.
- Sm (D18:1/20:1), Sphingomyelin [extracellular] → Sm (D18:1/20:1), Sphingomyelin [cytosol]. Transport of Sphingomyelin (D18:1/20:1), Vescicular, no gene assigned.
- ATP [cytosol] + H2O [cytosol] + Sm (D18:1/20:1), Sphingomyelin [cytosol] → ADP [cytosol] + H+ [cytosol] + Pi [cytosol] + Sm (D18:1/20:1), Sphingomyelin [extracellular]. Transport of Sphingomyelin (D18:1/20:1), Active (EC 3.6.3.44), encoded by ABCB1 or ABCC1.
- Sm (D18:1/21:0), Sphingomyelin [cytosol] → Sm (D18:1/21:0), Sphingomyelin [extracellular]. Transport of Sphingomyelin (D18:1/21:0), no gene assigned.
- Sm (D18:1/21:0), Sphingomyelin [extracellular] → Sm (D18:1/21:0), Sphingomyelin [cytosol]. Transport of Sphingomyelin (D18:1/21:0), Vescicular, no gene assigned.
- ATP [cytosol] + H2O [cytosol] + Sm (D18:1/21:0), Sphingomyelin [cytosol] → ADP [cytosol] + H+ [cytosol] + Pi [cytosol] + Sm (D18:1/21:0), Sphingomyelin [extracellular]. Transport of Sphingomyelin (D18:1/21:0), Active (EC 3.6.3.44), encoded by ABCB1 or ABCC1.
- Sm (D18:1/22:0), Sphingomyelin [cytosol] → Sm (D18:1/22:0), Sphingomyelin [extracellular]. Transport of Sphingomyelin (D18:1/22:0), no gene assigned.
- Sm (D18:1/22:0), Sphingomyelin [extracellular] → Sm (D18:1/22:0), Sphingomyelin [cytosol]. Transport of Sphingomyelin (D18:1/22:0), Vescicular Transport, no gene assigned.
- ATP [cytosol] + H2O [cytosol] + Sm (D18:1/22:0), Sphingomyelin [cytosol] → ADP [cytosol] + H+ [cytosol] + Pi [cytosol] + Sm (D18:1/22:0), Sphingomyelin [extracellular]. Transport of Sphingomyelin (D18:1/22:0), Active Transport (EC 3.6.3.44), encoded by ABCB1 or ABCC1.
- Sm (D18:1/22:1), Sphingomyelin [cytosol] → Sm (D18:1/22:1), Sphingomyelin [extracellular]. Transport of Sphingomyelin (D18:1/22:1) (EC 2.3.1.13), no gene assigned.
- Sm (D18:1/22:1), Sphingomyelin [extracellular] → Sm (D18:1/22:1), Sphingomyelin [cytosol]. Transport of Sphingomyelin (D18:1/22:1), Vescicular, no gene assigned.
- ATP [cytosol] + H2O [cytosol] + Sm (D18:1/22:1), Sphingomyelin [cytosol] → ADP [cytosol] + H+ [cytosol] + Pi [cytosol] + Sm (D18:1/22:1), Sphingomyelin [extracellular]. Transport of Sphingomyelin (D18:1/22:1), Active (EC 3.6.3.44), encoded by ABCB1 or ABCC1.
- Sm (D18:1/23:0), Sphingomyelin [cytosol] → Sm (D18:1/23:0), Sphingomyelin [extracellular]. Transport of Sphingomyelin (D18:1/23:0), no gene assigned.
- Sm (D18:1/23:0), Sphingomyelin [extracellular] → Sm (D18:1/23:0), Sphingomyelin [cytosol]. Transport of Sphingomyelin (D18:1/23:0), Vescicular, no gene assigned.
- ATP [cytosol] + H2O [cytosol] + Sm (D18:1/23:0), Sphingomyelin [cytosol] → ADP [cytosol] + H+ [cytosol] + Pi [cytosol] + Sm (D18:1/23:0), Sphingomyelin [extracellular]. Transport of Sphingomyelin (D18:1/23:0), Active (EC 3.6.3.44), encoded by ABCB1 or ABCC1.
- Sm (D18:0/24:0), Sphingomyelin [cytosol] → Sm (D18:0/24:0), Sphingomyelin [extracellular]. Transport of Sphingomyelin (D18:0/24:0), no gene assigned.
- Sm (D18:0/24:0), Sphingomyelin [extracellular] → Sm (D18:0/24:0), Sphingomyelin [cytosol]. Transport of Sphingomyelin (D18:0/24:0), Vescicular Transport, no gene assigned.
- ATP [cytosol] + H2O [cytosol] + Sm (D18:0/24:0), Sphingomyelin [cytosol] → ADP [cytosol] + H+ [cytosol] + Pi [cytosol] + Sm (D18:0/24:0), Sphingomyelin [extracellular]. Transport of Sphingomyelin (D18:0/24:0), Active Transport (EC 3.6.3.44), encoded by ABCB1 or ABCC1.
- Sm (D18:0/25:0), Sphingomyelin [cytosol] → Sm (D18:0/25:0), Sphingomyelin [extracellular]. Transport of Sphingomyelin (D18:0/25:0), no gene assigned.
- Sm (D18:0/25:0), Sphingomyelin [extracellular] → Sm (D18:0/25:0), Sphingomyelin [cytosol]. Transport of Sphingomyelin (D18:0/25:0), Vescicular Transport, no gene assigned.
- ATP [cytosol] + H2O [cytosol] + Sm (D18:0/25:0), Sphingomyelin [cytosol] → ADP [cytosol] + H+ [cytosol] + Pi [cytosol] + Sm (D18:0/25:0), Sphingomyelin [extracellular]. Transport of Sphingomyelin (D18:0/25:0), Active Transport (EC 3.6.3.44), encoded by ABCB1 or ABCC1.
- 2-Hydroxy-Isocaproate [extracellular] → 2-Hydroxy-Isocaproate [cytosol]. Transport of 2-Hydroxy-Isocaproate, Extracellular, Uptake (EC 3.6.3.44), no gene assigned.
- 2-Hydroxy-Isocaproate [cytosol] → 2-Hydroxy-Isocaproate [extracellular]. Transport of 2-Hydroxy-Isocaproate, Extracellular, Secretion, no gene assigned.
- methylamine [cytosol] ⇌ methylamine [extracellular]. Facilitated Diffusion via Aquaporin into Extracellular Space (EC 3.6.3.44), encoded by AQP8.
- H+ [cytosol] + methylamine [extracellular] ⇌ H+ [extracellular] + methylamine [cytosol]. Transport via Proton Antiport (Ammonium Transporter Rh Type C Or Type B) into Extracellular Space, encoded by RHBG or RHCG.
- calcitriol [extracellular] → calcitriol [cytosol]. Transport As Vitamin D, encoded by NPC1L1 or SCARB1 or CD36.
- calcitriol [cytosol] → calcitriol [extracellular]. Assumed Passive Diffusion into Extracellular Space, no gene assigned.
- apoB100 [cytosol] → apoB100 [extracellular]. Transport of Apo B, Extracellular, no gene assigned.
- apoB100 [extracellular] → apoB100 [cytosol]. Transport of Apo B, Extracellular, no gene assigned.
- apoC1 [cytosol] → apoC1 [extracellular]. Transport of Apo C1, Extracellular, no gene assigned.
- apoC1 [extracellular] → apoC1 [cytosol]. Transport of Apo C1, Extracellular, no gene assigned.
- apoC2 [cytosol] → apoC2 [extracellular]. Transport of Apo C2, Extracellular, no gene assigned.
- apoC2 [extracellular] → apoC2 [cytosol]. Transport of Apo C2, Extracellular, no gene assigned.
- apoC3 [cytosol] → apoC3 [extracellular]. Transport of Apo C3, Extracellular, no gene assigned.
- apoC3 [extracellular] → apoC3 [cytosol]. Transport of Apo C3, Extracellular, no gene assigned.
- apoE [cytosol] → apoE [extracellular]. Transport of Apo E, Extracellular, no gene assigned.
- apoE [extracellular] → apoE [cytosol]. Transport of Apo E, Extracellular, no gene assigned.
- ATP [cytosol] + H2O [cytosol] + acetaminophen/paracetamol [cytosol] → ADP [cytosol] + H+ [cytosol] + Pi [cytosol] + acetaminophen/paracetamol [extracellular]. efflux of acetaminophen by P-gp from the enterocytes into lumen (EC 3.6.3.44), encoded by ABCB1.
- acetaminophen/paracetamol [extracellular] ⇌ acetaminophen/paracetamol [cytosol]. uptake of acetaminophen by enterocytes, no gene assigned.
- acetaminophen/paracetamol [cytosol] ⇌ acetaminophen/paracetamol [endoplasmic reticulum]. ACMPitr, no gene assigned.
- ATP [cytosol] + H2O [cytosol] + acetaminophen/paracetamol [extracellular] → ADP [cytosol] + H+ [cytosol] + Pi [cytosol] + acetaminophen/paracetamol [cytosol]. uptake of acetaminophen by the hepatocytes, encoded by ABCC3.
- acetaminophen-glutathione-conjugate [extracellular] ⇌ acetaminophen-glutathione-conjugate [cytosol]. uptake of acetaminophen-glutathione-conjugate into the enterocytes, no gene assigned.
- ATP [cytosol] + H2O [cytosol] + acetaminophen-glutathione-conjugate [cytosol] → ADP [cytosol] + H+ [cytosol] + Pi [cytosol] + acetaminophen-glutathione-conjugate [extracellular]. efflux of acetaminophen-glutathione-conjugate from enterocytes into portal blood, encoded by ABCC3.
- ATP [cytosol] + H2O [cytosol] + acetaminophen-glutathione-conjugate [extracellular] → ADP [cytosol] + H+ [cytosol] + Pi [cytosol] + acetaminophen-glutathione-conjugate [cytosol]. uptake of acetaminophen-glutathione-conjugate by the hepatocytes, encoded by ABCC3.
- acetaminophen-glutathione-conjugate [cytosol] ⇌ acetaminophen-glutathione-conjugate [endoplasmic reticulum]. ACMPGLUTitr, no gene assigned.
- cyclosporine [extracellular] ⇌ cyclosporine [cytosol]. uptake of cyclosporine by the enterocytes, no gene assigned.
- ATP [cytosol] + H2O [cytosol] + cyclosporine [cytosol] → ADP [cytosol] + H+ [cytosol] + Pi [cytosol] + cyclosporine [extracellular]. efflux of cyclosporine by P-gp from the enterocytes into lumen (EC 3.6.3.44), encoded by ABCB1.
- cyclosporine [cytosol] ⇌ cyclosporine [endoplasmic reticulum]. CSAitr, no gene assigned.
- ATP [cytosol] + H2O [cytosol] + Gliclazide [cytosol] → ADP [cytosol] + H+ [cytosol] + Pi [cytosol] + Gliclazide [extracellular]. excretion of gliclazide into bile, no gene assigned.
- Gliclazide [extracellular] ⇌ Gliclazide [cytosol]. uptake of gliclazide into enterocytes, no gene assigned.
- Gliclazide [cytosol] ⇌ Gliclazide [endoplasmic reticulum]. GLZitr, no gene assigned.
- ATP [cytosol] + H2O [cytosol] + Losartan [cytosol] → ADP [cytosol] + H+ [cytosol] + Pi [cytosol] + Losartan [extracellular]. efflux of losartan by P-gp from the enterocytes into lumen (EC 3.6.3.44), encoded by ABCB1.
- Losartan [extracellular] ⇌ Losartan [cytosol]. uptake of losartan via diffusion into enterocytes, no gene assigned.
- Losartan [cytosol] ⇌ Losartan [endoplasmic reticulum]. LSTNitr, no gene assigned.
- ATP [cytosol] + H2O [cytosol] + lovastatin lactone form [cytosol] → ADP [cytosol] + H+ [cytosol] + Pi [cytosol] + lovastatin lactone form [extracellular]. efflux of lovastatin lactone by P-gp from the enterocytes into lumen (EC 3.6.3.44), encoded by ABCB1.
- lovastatin lactone form [extracellular] ⇌ lovastatin lactone form [cytosol]. uptake of lovastatin by enterocytes, no gene assigned.
- lovastatin lactone form [cytosol] ⇌ lovastatin lactone form [endoplasmic reticulum]. LVSTitr, no gene assigned.
- Midazolam [extracellular] ⇌ Midazolam [cytosol]. uptake of midazolam by enterocytes, no gene assigned.
- ATP [cytosol] + H2O [cytosol] + Midazolam [cytosol] → ADP [cytosol] + H+ [cytosol] + Pi [cytosol] + Midazolam [extracellular]. efflux of midazolam by P-gp from the enterocytes into lumen (EC 3.6.3.44), encoded by ABCB1.
- Midazolam [cytosol] ⇌ Midazolam [endoplasmic reticulum]. MDZitr, no gene assigned.
- ATP [cytosol] + H2O [cytosol] + acetaminophen-mercapturate-conjugate/N-acetyl-cysteine-acetaminophen [cytosol] → ADP [cytosol] + H+ [cytosol] + Pi [cytosol] + acetaminophen-mercapturate-conjugate/N-acetyl-cysteine-acetaminophen [extracellular]. efflux of acetaminophen-mercapturate-conjugate from enterocytes into portal blood, encoded by ABCC3.
- ATP [cytosol] + H2O [cytosol] + acetaminophen-mercapturate-conjugate/N-acetyl-cysteine-acetaminophen [extracellular] → ADP [cytosol] + H+ [cytosol] + Pi [cytosol] + acetaminophen-mercapturate-conjugate/N-acetyl-cysteine-acetaminophen [cytosol]. uptake of acetaminophen-mercapturate-conjugate by the hepatocytes, encoded by ABCC3.
- oxypurinol [extracellular] ⇌ oxypurinol [cytosol]. uptake of oxypurinol by hepatocytes, encoded by SLC22A7.
- H+ [cytosol] + oxypurinol [cytosol] ⇌ H+ [extracellular] + oxypurinol [extracellular]. release of oxypurinol into portal blood, no gene assigned.
- Tacrolimus [extracellular] ⇌ Tacrolimus [cytosol]. uptake of tacrolimus by enterocytes, no gene assigned.
- ATP [cytosol] + H2O [cytosol] + Tacrolimus [cytosol] → ADP [cytosol] + H+ [cytosol] + Pi [cytosol] + Tacrolimus [extracellular]. efflux of tacrolimus into intestinal lumen by P-gp, encoded by ABCB1.
- Tacrolimus [cytosol] ⇌ Tacrolimus [endoplasmic reticulum]. TACRitr, no gene assigned.
- ATP [cytosol] + H2O [cytosol] + omega-muricholic acid [cytosol] → ADP [cytosol] + H+ [cytosol] + Pi [cytosol] + omega-muricholic acid [extracellular]. MAR10082, encoded by ABCB11 or ABCC3.
- 2 Na+ [extracellular] + omega-muricholic acid [extracellular] → 2 Na+ [cytosol] + omega-muricholic acid [cytosol]. MAR10118, encoded by SLC10A1.
- ATP [cytosol] + H2O [cytosol] + hyocholic acid [cytosol] → ADP [cytosol] + H+ [cytosol] + Pi [cytosol] + hyocholic acid [extracellular]. MAR10103, encoded by ABCB11 or ABCC3.
- 2 Na+ [extracellular] + hyocholic acid [extracellular] → 2 Na+ [cytosol] + hyocholic acid [cytosol]. MAR10119, encoded by SLC10A1.
- ATP [cytosol] + H2O [cytosol] + dehydrocholic acid [cytosol] → ADP [cytosol] + H+ [cytosol] + Pi [cytosol] + dehydrocholic acid [extracellular]. MAR10110, encoded by ABCB11 or ABCC3.
- 2 Na+ [extracellular] + dehydrocholic acid [extracellular] → 2 Na+ [cytosol] + dehydrocholic acid [cytosol]. MAR10120, encoded by SLC10A1.
- ATP [cytosol] + H2O [cytosol] + tauro-hyodeoxycholic acid [cytosol] → ADP [cytosol] + H+ [cytosol] + Pi [cytosol] + tauro-hyodeoxycholic acid [extracellular]. MAR10125, encoded by ABCB11 or ABCC3.
- 2 Na+ [extracellular] + tauro-hyodeoxycholic acid [extracellular] → 2 Na+ [cytosol] + tauro-hyodeoxycholic acid [cytosol]. MAR10127, encoded by SLC10A1.

Subsystem: Transport